Fructose and mannose metabolism in Saccharomyces cerevisiae S288C
Subsystem of iFF708 (Sophlechim/Modelagem-in-silico-de-plataformas-microbianas-em-escala-gen-mica), a genome-scale metabolic model of Saccharomyces cerevisiae S288C. It holds 7 reactions and 6 genes.

1. Phosphomannomutase (SEC53), EC 5.4.2.8
   D-mannose 6-phosphate_C6H13O9P <-> D-mannose 1-phosphate_C6H13O9P  (cytosol)
   Genes: SEC53 [YFL045C]

2. Mannose-1-phosphate guanyltransferase (PSA1), EC 2.7.7.13
   GTP_C10H16N5O14P3 + D-mannose 1-phosphate_C6H13O9P -> diphosphate_H4O7P2 + GDP-mannose_C16H25N5O16P2  (cytosol)
   Genes: PSA1 [YDL055C]

3. 1-phosphofructokinase (fructose 1-phosphate kinase) (U1_), EC 2.7.1.56
   D-fructose 1-phosphate_C6H13O9P + ATP_C10H16N5O13P3 -> ADP_C10H15N5O10P2 + beta-D-fructofuranose 1,6-bisphosphate_C6H14O12P2  (cytosol)

4. Mannose-6-phosphate isomerase (PMI40), EC 5.3.1.8
   D-mannose 6-phosphate_C6H13O9P <-> beta-D-fructofuranose 6-phosphate_C6H13O9P  (cytosol)
   Genes: PMI40 [YER003C]

5. 6-phosphofructo-2-kinase 2 (PFK27), EC 2.7.1.105
   ATP_C10H16N5O13P3 + beta-D-fructofuranose 6-phosphate_C6H13O9P -> D-fructose 2,6-bisphosphate_C6H14O12P2 + ADP_C10H15N5O10P2  (cytosol)
   Genes: PFK27 [YOL136C]

6. Fructose-2,6-bisphosphatase (FBP26), EC 3.1.3.46
   D-fructose 2,6-bisphosphate_C6H14O12P2 -> phosphate_H3O4P + beta-D-fructofuranose 6-phosphate_C6H13O9P  (cytosol)
   Genes: FBP26 [YJL155C]

7. 6-phosphofructo-2-kinase 1 (PFK26), EC 2.7.1.105
   ATP_C10H16N5O13P3 + beta-D-fructofuranose 6-phosphate_C6H13O9P -> D-fructose 2,6-bisphosphate_C6H14O12P2 + ADP_C10H15N5O10P2  (cytosol)
   Genes: PFK26 [YIL107C]